One subsystem of 53345.74 (emmamglass/PATHGENN), a genome-scale metabolic model of Enterococcus durans: 33 reactions.
The model file names no subsystems; reactions are grouped by the subsystem or pathway that their identifiers have in BiGG, VMH, KEGG or MetaCyc, so a group may be only a fragment of its pathway.

- H2O [cytosol] + ATP [cytosol] + Pyridoxol [extracellular] → ADP [cytosol] + Phosphate [cytosol] + H+ [cytosol] + Pyridoxol [cytosol]. Pyridoxine active transporter, no gene assigned.
- L-Tryptophan [extracellular] → L-Tryptophan [cytosol]. tryptophan uptake, no gene assigned.
- HYXN [extracellular] → HYXN [cytosol]. Hypoxanthine transport via diffusion (extracellular to periplasm), no gene assigned.
- L-Leucine [extracellular] → L-Leucine [cytosol]. L-leucine transport via diffusion (extracellular to periplasm), no gene assigned.
- L-Glutamate [extracellular] + L-Proline [extracellular] → L-Glutamate [cytosol] + L-Proline [cytosol]. -, no gene assigned.
- Na+ [extracellular] + Ca2+ [extracellular] → Ca2+ [cytosol] + Na+ [cytosol]. calcium / sodium antiporter (1:1), no gene assigned.
- Folate [extracellular] → Folate [cytosol]. Folate Transport (Plasma Membrane), no gene assigned.
- Cl- [extracellular] → Cl- [cytosol]. chloride (Cl-1) transport via diffusion (extracellular to periplasm), no gene assigned.
- Riboflavin [extracellular] → Riboflavin [cytosol]. Riboflavin permease, no gene assigned.
- Thyminose [extracellular] → Thyminose [cytosol]. Trans-Rxnavi-26433.Ce.Brachyexp.2-Deoxyribose_2-Deoxyribose, no gene assigned.
- K+ [extracellular] → K+ [cytosol]. Potassium uptake (EC 1.A.1.-.-), no gene assigned.
- L-Lysine [extracellular] → L-Lysine [cytosol]. Trans-Rxnbwi-115362.Ce.Maizeexp.Lys_Lys, no gene assigned.
- L-Histidine [extracellular] → L-Histidine [cytosol]. L-histidine transport via diffusion (extracellular to periplasm), no gene assigned.
- L-Cysteine [extracellular] → L-Cysteine [cytosol]. L-cysteine transport via diffusion (extracellular to periplasm), no gene assigned.
- Mn2+ [extracellular] → Mn2+ [cytosol]. manganese transport in via permease (no H+), no gene assigned.
- BIOT [extracellular] → BIOT [cytosol]. TRANS-RXN0-240.cp, no gene assigned.
- L-Isoleucine [extracellular] → L-Isoleucine [cytosol]. L-isoleucine transport via diffusion (extracellular to periplasm), no gene assigned.
- Co2+ [extracellular] → Co2+ [cytosol]. cobalt (Co+2) transport via diffusion (extracellular to periplasm), no gene assigned.
- L-Arginine [extracellular] → L-Arginine [cytosol]. L-arginine transport via diffusion (extracellular to periplasm), no gene assigned.
- L-Valine [extracellular] → L-Valine [cytosol]. Trans-Rxnbwi-115362.Ce.Maizeexp.Val_Val, no gene assigned.
- L-Methionine [extracellular] → L-Methionine [cytosol]. L-methionine transport via diffusion (extracellular to periplasm), no gene assigned.
- Phosphate [extracellular] → Phosphate [cytosol]. phosphate transport via diffusion (extracellular to periplasm), no gene assigned.
- L-Tyrosine [extracellular] → L-Tyrosine [cytosol]. L-tyrosine transport via diffusion (extracellular to periplasm), no gene assigned.
- Cytosine [extracellular] → Cytosine [cytosol]. cytosine transport via diffusion (extracellular to periplasm), no gene assigned.
- Nicotinamide [extracellular] → Nicotinamide [cytosol]. Nicotinamide Transport, no gene assigned.
- Mg [extracellular] → Mg [cytosol]. magnesium transport in/out via permease (no H+) (EC 1.A.35.-.-), no gene assigned.
- D-Glucose [extracellular] → D-Glucose [cytosol]. glucose transport via diffusion (extracellular to periplasm), no gene assigned.
- L-Threonine [extracellular] → L-Threonine [cytosol]. L-threonine transport via diffusion (extracellular to periplasm), no gene assigned.
- Glycine [extracellular] → Glycine [cytosol]. Trans-Rxnbwi-115362.Ce.Maizeexp.Gly_Gly, no gene assigned.
- L-Glutamine [extracellular] → L-Glutamine [cytosol]. L-glutamine transport via diffusion (extracellular to periplasm), no gene assigned.
- L-Phenylalanine [extracellular] → L-Phenylalanine [cytosol]. L-phenylalanine transport via diffusion (extracellular to periplasm), no gene assigned.
- L-Serine [extracellular] → L-Serine [cytosol]. L-serine transport via diffusion (extracellular to periplasm), no gene assigned.
- L-Asparagine [extracellular] → L-Asparagine [cytosol]. Trans-Rxnbwi-115362.Ce.Maizeexp.Asn_Asn, no gene assigned.

Subsystem: Transport